One subsystem of Model Exported from COBRA Toolbox (emilpaulitz/PCM), a genome-scale metabolic model of an organism or community that the file does not name: 4 reactions and 3 genes.

1. D-glyceraldehyde-3-phosphate aldose-ketose-isomerase, EC 5.3.1.1
   Glyceraldehyde 3-phosphate <=> glycerone phosphate  (chloroplast)
   Genes: ATBay_0_2G21140

2. 1D-myo-inositol-3-phosphate lyase (isomerizing), EC 5.5.1.4
   D-Glucose 6-phosphate => 1D-myo-Inositol 3-phosphate  (chloroplast)

3. 1D-myo-inositol 3-phosphate phosphohydrolase, EC 3.1.3.25
   H2O, water + 1D-myo-Inositol 3-phosphate => Orthophosphate + 2 H+, proton + myo-Inositol  (chloroplast)
   Genes: At1g31190 or At4g39120
   Note: Imported from aragem model, gpr from Uniprot

4. ATP:1D-myo-inositol 3-phosphotransferase;, EC 2.7.1.64
   Adenosine 5-triphosphate + H+, proton + myo-Inositol => Adenosine 5-diphosphate + 1D-myo-Inositol 3-phosphate  (chloroplast)
   Note: Evidence and GPR from Uniprot or BRENDA

Genes: ATBay_0_2G21140, At1g31190, At4g39120

Subsystem: Inositol phosphate metabolism